Lipopolysaccharide biosynthesis - Pseudomonas sp. HLS-6
KEGG pathway pshl00540
Organism: Pseudomonas sp. HLS-6
Projected from a reference pathway through KEGG orthologs, so not all of it need apply to this organism.
Only part of this genome's gene assignments is listed here.
Class: Metabolism > Glycan biosynthesis and metabolism

[Reactions]
  UDP-2,3-bis(3-hydroxytetradecanoyl)glucosamine + Lipid X => Lipid A disaccharide. UDP-2,3-bis(3-hydroxytetradecanoyl)glucosamine + Lipid X <=> UDP + Lipid A disaccharide (R04606, EC 2.4.1.182). Catalysed by lipid-A-disaccharide synthase: CS390_05760.
